AGORA2 Staphylococcus aureus M1320: Pentose phosphate pathway
Organism: Staphylococcus aureus M1320
20 reactions and 19 genes.

- ATP + 2-deoxy-D-ribose → 2-deoxy-D-ribose 5-phosphate(2-) + ADP + H+ in the cytosol. Deoxyribokinase (EC 2.7.1.15), encoded by U7Q_RS16520.
- 2-deoxy-D-ribose 5-phosphate(2-) ⇌ Acetaldehyde + Glyceraldehyde 3-phosphate in the cytosol. 2-Deoxy-D-ribose-5-phosphate acetaldehyde-lyase (EC 4.1.2.4), encoded by U7Q_RS15880 or U7Q_RS12325.
- Glyceraldehyde 3-phosphate + Sedoheptulose 7-phosphate ⇌ D-Erythrose 4-phosphate + D-Fructose 6-phosphate in the cytosol. Transaldolase (EC 2.2.1.2), encoded by 1158486.3.1265_41.peg.
- Sedoheptulose 1,7-bisphosphate ⇌ Dihydroxyacetone phosphate + D-Erythrose 4-phosphate in the cytosol. Sedoheptulose 1,7-bisphosphate D-glyceraldehyde-3-phosphate-lyase (EC 4.1.2.13), encoded by U7Q_RS12265 or U7Q_RS14725.
- D-Erythrose 4-phosphate + D-xylulose 5-phosphate(2-) ⇌ D-Fructose 6-phosphate + Glyceraldehyde 3-phosphate in the cytosol. Transketolase (EC 2.2.1.1), encoded by 1158486.3.834_42.peg.
- alpha-D-Ribose 5-phosphate + D-xylulose 5-phosphate(2-) ⇌ Glyceraldehyde 3-phosphate + Sedoheptulose 7-phosphate in the cytosol. Transketolase (EC 2.2.1.1), encoded by 1158486.3.834_42.peg.
- ATP + Sedoheptulose 7-phosphate → ADP + H+ + Sedoheptulose 1,7-bisphosphate in the cytosol. ATPSedoheptulose 7-phosphate 1-phosphotransferase (EC 2.7.1.11), encoded by U7Q_RS09975.
- 2-Deoxy-D-ribose 1-phosphate ⇌ 2-deoxy-D-ribose 5-phosphate(2-) in the cytosol. 2-Deoxy-D-Ribose 1-Phosphate 1, 5-Phosphomutase Ec:5.4.2.7, encoded by U7Q_RS15885.
- D-Glucose 6-phosphate + NADP+ → 6-phospho-D-glucono-1,5-lactone + H+ + NADPH in the cytosol. glucose 6-phosphate dehydrogenase, encoded by U7Q_RS09045.
- 6-phospho-D-glucono-1,5-lactone + H2O → 6-Phospho-D-gluconate + H+ in the cytosol. 6-Phosphogluconolactonase (EC 3.1.1.31), encoded by 1158486.3.1430_32.peg.
- 6-Phospho-D-gluconate + NADP+ → CO2 + NADPH + D-ribulose 5-phosphate(2-) in the cytosol. Phosphogluconate Dehydrogenase (EC 1.1.1.351, 1.1.1.44), encoded by 1158486.3.1002_18.peg.
- D-ribulose 5-phosphate(2-) ⇌ D-xylulose 5-phosphate(2-) in the cytosol. Ribulose 5-Phosphate 3-Epimerase (EC 5.1.3.1), encoded by U7Q_RS07650.
- alpha-D-Ribose 5-phosphate ⇌ D-ribulose 5-phosphate(2-) in the cytosol. Ribose-5-Phosphate Isomerase (EC 5.3.1.6), encoded by U7Q_RS13405.
- ATP + D-gluconate → 6-Phospho-D-gluconate + ADP + H+ in the cytosol. gluconokinase (EC 2.7.1.12), encoded by U7Q_RS14220.
- alpha-D-Ribose 1-phosphate ⇌ alpha-D-Ribose 5-phosphate in the cytosol. Phosphopentomutase (EC 5.4.2.-, 5.4.2.2, 5.4.2.7), encoded by U7Q_RS15885.
- ATP + alpha-D-Ribose 5-phosphate ⇌ AMP + H+ + 5-Phospho-alpha-D-ribose 1-diphosphate in the cytosol. Phosphoribosylpyrophosphate Synthetase (EC 2.7.6.1), encoded by U7Q_RS04135.
- ATP + D-ribose → ADP + H+ + alpha-D-Ribose 5-phosphate in the cytosol. Ribokinase (EC 2.7.1.15), encoded by U7Q_RS16520.
- ATP + D-ribulose → ADP + H+ + D-ribulose 5-phosphate(2-) in the cytosol. D-Ribulokinase (EC 2.7.1.47), encoded by U7Q_RS04460.
- ATP + L-Ribulose → ADP + H+ + L-Ribulose 5-phosphate in the cytosol. L-ribulokinase (L-ribulose) (EC 2.7.1.16), encoded by U7Q_RS04460.
- NAD+ + xylitol ⇌ H+ + NADH + D-xylulose in the cytosol. Xylitol Dehydrogenase (D-Xyulose-Forming) (EC 1.1.1.9), encoded by U7Q_RS16440 or U7Q_RS16460.